# Triacylglycerol Degradation TG(20:0/20:1(11Z)/20:1(13Z)) (SMP0013578, PW014442)

Organism: Arabidopsis thaliana
Category: Metabolite Pathway / Metabolic

## Summary
In higher plants, the primary seed storage reserve is triacylglycerol rather than carbohydrates. Thus, triacylglycerol degradation is an important pathway from which plants obtain energy for growth. First, triacylglycerol lipase, an enzyme localized to the oil body (storage vacuole) membrane, catalyzes the conversion of a triglyceride into a 1,2-diglyceride. Second, the predicted enzyme diglyceride lipase (coloured orange in the image) is theorized to catalyze the conversion of a 1,2-diglyceride iinto a 2-acylglycerol. Third, a 2-acylglycerol is spontaneously converted into a 1-monoglyceride. Fourth, acylhydrolase catalyzes the conversion of a 1-monoglyceride into glycerol. Fifth, glycerol kinase catalyzes the conversion of glycerol into glycerol 3-phosphate. Sixth, glycerol-3-phosphate dehydrogenase (coloured dark green in the image), localized to the mitochondrial inner membrane, catalyzes the conversion of glycerol 3-phosphate into glycerone phosphate.

## Proteins
glycerol kinase (NHO1, Q9M8L4); acylhydrolase (DSEL, O49523); glycerol 3-phosphate transporter (?, Z0Z000); glycerol-3-phosphate dehydrogenase (SDP6, Q9SS48); diglyceride lipase (?, Z0Z000); triacylglycerol lipase (SDP1, Q9LZA6)

## Metabolites
11Z-Eicosenoic acid; Adenosine diphosphate; Adenosine triphosphate; Arachidic acid; DG(20:0/20:1(11Z)/0:0); Glycerol; Glycerol 3-phosphate; Glycerone phosphate; Hydrogen Ion; MG(0:0/20:1(11Z)/0:0); MG(20:1(11Z)/0:0/0:0); Paullinic acid; TG(20:0/20:1(11Z)/20:1(13Z)); Water; an electron-transfer quinone; electron-transfer quinol

## Reactions
1. Water + TG(20:0/20:1(11Z)/20:1(13Z)) => DG(20:0/20:1(11Z)/0:0) + Hydrogen Ion + Paullinic acid; catalysed by triacylglycerol lipase (SDP1); EC 3.1.1.3
2. DG(20:0/20:1(11Z)/0:0) + Water => Arachidic acid + Hydrogen Ion + MG(0:0/20:1(11Z)/0:0); catalysed by diglyceride lipase (?); EC 3.1.1.34/3.1.1.79
3. MG(0:0/20:1(11Z)/0:0) => MG(20:1(11Z)/0:0/0:0); spontaneous
4. Water + MG(20:1(11Z)/0:0/0:0) => Glycerol + Hydrogen Ion + 11Z-Eicosenoic acid; catalysed by acylhydrolase (DSEL); EC 3.1.1.23
5. Glycerol + Adenosine triphosphate <=> Adenosine diphosphate + Hydrogen Ion + Glycerol 3-phosphate; catalysed by glycerol kinase (NHO1); EC 2.7.1.30
6. Transport: Glycerol 3-phosphate [Cytosol] => Glycerol 3-phosphate [Mitochondrial Inner Membrane]; transporter: glycerol 3-phosphate transporter (?)
7. Glycerol 3-phosphate + an electron-transfer quinone => Glycerone phosphate + electron-transfer quinol; catalysed by glycerol-3-phosphate dehydrogenase (SDP6); EC 1.1.5.3

## Linked pathways
diacylglycerol and triacylglycerol biosynthesis via TG(20:0/20:1(11Z)/20:1(13Z))

## References
PMID 22303259, PMID 21477884, PMID 14756771, PMID 12586344, PMID 11130712, PMID 27862469, PMID 11130713